Pyrimidine catabolism in Clostridium sp BNL1100
Subsystem of AGORA2 Clostridium sp BNL1100, a genome-scale metabolic model of Clostridium sp BNL1100, version 2.01. It holds 11 reactions and 8 genes.

reaction | equation | compartment | EC | gene rule | PMID
DCMPDA: DCMP Deaminase | dCMP + H2O + H+ <=> dUMP + Ammonium | cytosol | 3.5.4.12 | CLO1100_RS07410 or CLO1100_RS01380 | -
NTD1: 5-Nucleotidase (dUMP) | dUMP + H2O => Deoxyuridine + phosphate | cytosol | 3.1.3.5, 3.1.3.89 | CLO1100_RS03340 or CLO1100_RS13915 | -
DUTPDP: DUTP Diphosphatase | dUTP + H2O => dUMP + H+ + Diphosphate | cytosol | 3.6.1.-, 3.6.1.23, 3.6.1.9 | CLO1100_RS00885 | -
NTD2: 5-Nucleotidase (UMP) | H2O + UMP => phosphate + Uridine | cytosol | 3.1.3.5 | CLO1100_RS13915 or CLO1100_RS03340 | -
PYNP2r: Pyrimidine-Nucleoside Phosphorylase (Uracil) | phosphate + Uridine <=> alpha-D-Ribose 1-phosphate + uracil | cytosol | 2.4.2.2, 2.4.2.3 | CLO1100_RS09985 or CLO1100_RS14545 | -
PYNP1r: pyrimidine nucleoside phosphorylase cytosine | cytosine + alpha-D-Ribose 1-phosphate <=> Cytidine + phosphate | cytosol | 2.4.2.2 | CLO1100_RS09985 | -
CYTD: Cytidine Deaminase | Cytidine + H2O + H+ => Ammonium + Uridine | cytosol | 3.5.4.5 | CLO1100_RS07885 | -
NTD3: 5-Nucleotidase (dCMP) | dCMP + H2O => Deoxycytidine + phosphate | cytosol | 3.1.3.5, 3.1.3.89 | CLO1100_RS03340 or CLO1100_RS13915 | -
DCYTD: Deoxycytidine Deaminase | Deoxycytidine + H2O + H+ => Deoxyuridine + Ammonium | cytosol | 3.5.4.5 | CLO1100_RS07885 | -
NTD4: 5-Nucleotidase (CMP) | CMP + H2O => Cytidine + phosphate | cytosol | 3.1.3.5, 3.1.3.91 | CLO1100_RS13915 or CLO1100_RS03340 | -
NTD5: 5-Nucleotidase (dTMP) | dTMP + H2O => phosphate + Thymidine | cytosol | 3.1.3.35, 3.1.3.5, 3.1.3.89 | CLO1100_RS13915 or CLO1100_RS03340 | -

Genes: CLO1100_RS07885, CLO1100_RS07410, CLO1100_RS01380, CLO1100_RS00885, CLO1100_RS03340, CLO1100_RS13915, CLO1100_RS09985, CLO1100_RS14545